Pathway: Butanoate metabolism - Rhizorhabdus wittichii DC-6
KEGG pathway sphd00650
Organism: Rhizorhabdus wittichii DC-6 (Prokaryotes > Bacteria > Alphaproteobacteria > Rhizorhabdus)
The steps and any description are KEGG's general ones. This genome's genes are matched to them by orthology.
Class: Metabolism > Carbohydrate metabolism

Ketone body biosynthesis, acetyl-CoA => acetoacetate/3-hydroxybutyrate/acetone (module M00088, partly present)
Step 1: Acetyl-CoA <=> Acetoacetyl-CoA. 2 Acetyl-CoA <=> CoA + Acetoacetyl-CoA (R00238, EC 2.3.1.9). Catalysed by acetyl-CoA C-acetyltransferase: HY78_06090, HY78_06120, HY78_06260, HY78_11025, HY78_17625, HY78_23500, HY78_28920, HY78_16305, HY78_24790, HY78_16730, HY78_21485, HY78_17760, HY78_26385, HY78_18260, HY78_18395.
Step 2: Acetoacetyl-CoA + Acetyl-CoA => (S)-3-Hydroxy-3-methylglutaryl-CoA. (S)-3-Hydroxy-3-methylglutaryl-CoA + CoA <=> Acetyl-CoA + H2O + Acetoacetyl-CoA (R01978, EC 2.3.3.10). Catalysed by hydroxymethylglutaryl-CoA synthase: HY78_16300.
Step 3: (S)-3-Hydroxy-3-methylglutaryl-CoA => Acetoacetate + Acetyl-CoA. (S)-3-Hydroxy-3-methylglutaryl-CoA <=> Acetyl-CoA + Acetoacetate (R01360, EC 4.1.3.4). Catalysed by hydroxymethylglutaryl-CoA lyase: HY78_17680, HY78_13930.
Step 4: Acetoacetate <=> (R)-3-Hydroxybutanoate. (R)-3-Hydroxybutanoate + NAD+ <=> Acetoacetate + NADH + H+ (R01361, EC 1.1.1.30). Catalysed by 3-hydroxybutyrate dehydrogenase: HY78_07150.
Step 5: From the product of step 3: Acetoacetate => Acetone. Reaction R01366. No gene is listed for this step.

Further reactions
  Succinate semialdehyde => Succinate. Succinate semialdehyde + NAD+ + H2O <=> Succinate + NADH + H+ (R00713, EC 1.2.1.16). Catalysed by succinate-semialdehyde dehydrogenase / glutarate-semialdehyde dehydrogenase: HY78_10240, gabD (HY78_10370), gabD (HY78_22050).
  Succinate semialdehyde => Succinate. Succinate semialdehyde + NADP+ + H2O <=> Succinate + NADPH + H+ (R00714, EC 1.2.1.16, 1.2.1.79). Catalysed by succinate-semialdehyde dehydrogenase / glutarate-semialdehyde dehydrogenase: HY78_10240, gabD.
  Acetoacetate <=> Acetoacetyl-CoA. Succinyl-CoA + Acetoacetate <=> Succinate + Acetoacetyl-CoA (R00410, EC 2.8.3.5). Catalysed by 3-oxoacid CoA-transferase subunit A: HY78_21720, HY78_18415; 3-oxoacid CoA-transferase subunit B: HY78_21725, HY78_18420.
  Propan-2-ol <=> Acetone. Propan-2-ol + NAD+ <=> Acetone + NADH + H+ (R10703, EC 1.1.1.-). Catalysed by alcohol dehydrogenase: HY78_07735, HY78_24690, HY78_19355.
  Acetone => Methyl acetate. Acetone + NADPH + H+ + Oxygen <=> Methyl acetate + NADP+ + H2O (R10704, EC 1.14.13.226). Catalysed by acetone monooxygenase (methyl acetate-forming): HY78_07980.
  Succinate <=> Fumarate. Quinone + Succinate <=> Hydroquinone + Fumarate (R02164, EC 1.3.5.1). Catalysed by succinate dehydrogenase flavoprotein subunit: HY78_20020; succinate dehydrogenase iron-sulfur subunit: HY78_20050; succinate dehydrogenase cytochrome b subunit: HY78_20010; succinate dehydrogenase membrane anchor subunit: HY78_20015.
  Pyruvate => (S)-2-Acetolactate. (S)-2-Acetolactate + CO2 <=> 2 Pyruvate (R00226, EC 2.2.1.6). Catalysed by acetolactate synthase I/II/III large subunit: HY78_23620, HY78_17140, HY78_27020; acetolactate synthase I/III small subunit: HY78_23615.
  (R)-Acetoin <=> (R,R)-Butane-2,3-diol. (R,R)-Butane-2,3-diol + NAD+ <=> (R)-Acetoin + NADH + H+ (R02946, EC 1.1.1.4). Catalysed by (R,R)-butanediol dehydrogenase / meso-butanediol dehydrogenase / diacetyl reductase: HY78_09050.
  Diacetyl => (R)-Acetoin. (R)-Acetoin + NAD+ <=> Diacetyl + NADH + H+ (R02855, EC 1.1.1.303). Catalysed by (R,R)-butanediol dehydrogenase / meso-butanediol dehydrogenase / diacetyl reductase: HY78_09050.
  Diacetyl => (S)-Acetoin. Diacetyl + NADH + H+ <=> (S)-Acetoin + NAD+ (R09078, EC 1.1.1.304). Catalysed by meso-butanediol dehydrogenase / (S,S)-butanediol dehydrogenase / diacetyl reductase: HY78_08930.
  (S)-Acetoin <=> (S,S)-Butane-2,3-diol. (S,S)-Butane-2,3-diol + NAD+ <=> (S)-Acetoin + NADH + H+ (R03707, EC 1.1.1.76). Catalysed by meso-butanediol dehydrogenase / (S,S)-butanediol dehydrogenase / diacetyl reductase: HY78_08930.
  Pyruvate => Acetyl-CoA. 2 Reduced ferredoxin + Acetyl-CoA + CO2 + 2 H+ <=> 2 Oxidized ferredoxin + Pyruvate + CoA (R01196, EC 1.2.7.11). Catalysed by 2-oxoglutarate/2-oxoacid ferredoxin oxidoreductase subunit alpha: HY78_09375; 2-oxoglutarate/2-oxoacid ferredoxin oxidoreductase subunit beta: HY78_09370.
  Butanal => Butanoyl-CoA. Butanal + CoA + NAD+ <=> Butanoyl-CoA + NADH + H+ (R01172, EC 1.2.1.10). Catalysed by acetaldehyde dehydrogenase: HY78_14955, HY78_17385.
  Crotonoyl-CoA <=> (S)-3-Hydroxybutanoyl-CoA. (S)-3-Hydroxybutanoyl-CoA <=> Crotonoyl-CoA + H2O (R03026, EC 4.2.1.150, 4.2.1.17). Catalysed by enoyl-CoA hydratase: HY78_16570, HY78_23415; short-chain-enoyl-CoA hydratase: HY78_28915.
  (S)-3-Hydroxybutanoyl-CoA <=> Acetoacetyl-CoA. (S)-3-Hydroxybutanoyl-CoA + NAD+ <=> Acetoacetyl-CoA + NADH + H+ (R01975, EC 1.1.1.35). Catalysed by 3-hydroxyacyl-CoA dehydrogenase: HY78_05265, HY78_26505, HY78_22555, HY78_21465.
  (S)-3-Hydroxybutanoyl-CoA <=> Acetoacetyl-CoA. (S)-3-Hydroxybutanoyl-CoA + NADP+ <=> Acetoacetyl-CoA + NADPH + H+ (R01976, EC 1.1.1.157). Catalysed by 3-hydroxybutyryl-CoA dehydrogenase: HY78_11000, HY78_18160, HY78_18240, HY78_22945, HY78_23020.
  (R)-3-Hydroxybutanoyl-CoA <=> Acetoacetyl-CoA. (R)-3-Hydroxybutanoyl-CoA + NADP+ <=> Acetoacetyl-CoA + NADPH + H+ (R01977, EC 1.1.1.36). Catalysed by acetoacetyl-CoA reductase: HY78_02250.
  (R)-3-Hydroxybutanoyl-CoA <=> Poly-beta-hydroxybutyrate. n (R)-3-Hydroxybutanoyl-CoA <=> Poly-beta-hydroxybutyrate + n CoA (R04254, EC 2.3.1.304). Catalysed by poly[(R)-3-hydroxyalkanoate] polymerase subunit PhaC: HY78_23505, HY78_29260, HY78_22375.
  Poly-beta-hydroxybutyrate <=> (R)-3-((R)-3-Hydroxybutanoyloxy)butanoate. Poly-beta-hydroxybutyrate + H2O <=> Poly[(R)-3-hydroxybutanoate]x + (R)-3-((R)-3-Hydroxybutanoyloxy)butanoate (R05118, EC 3.1.1.75). Catalysed by poly(3-hydroxybutyrate) depolymerase: HY78_23430.
  Maleic acid <=> Fumarate (R01087, EC 5.2.1.1). Catalysed by maleate isomerase: HY78_22540.
  2-Hydroxyglutarate <=> 2-Hydroxyglutaryl-CoA. Acetyl-CoA + 2-Hydroxyglutarate <=> Acetate + 2-Hydroxyglutaryl-CoA (R04000, EC 2.8.3.12). Catalysed by glutaconate CoA-transferase, subunit B: HY78_09070, HY78_15160.
  meso-2,3-Butanediol <=> (S)-Acetoin. meso-2,3-Butanediol + NAD+ <=> (S)-Acetoin + NADH + H+ (R10504, EC 1.1.1.-). Catalysed by (R,R)-butanediol dehydrogenase / meso-butanediol dehydrogenase / diacetyl reductase: HY78_09050.
  meso-2,3-Butanediol <=> (R)-Acetoin. meso-2,3-Butanediol + NAD+ <=> (R)-Acetoin + NADH + H+ (R10505, EC 1.1.1.-). Catalysed by meso-butanediol dehydrogenase / (S,S)-butanediol dehydrogenase / diacetyl reductase: HY78_08930.
